Serine Biosynthesis in Agrobacterium fabrum str. C58
Subsystem of Agrobacterium tumefaciens str. C58 SEED model (migp11/consistency-analysis), a genome-scale metabolic model of Agrobacterium fabrum str. C58. It holds 3 reactions and 12 genes.

1. 3-Phospho-D-glycerate:NAD+ 2-oxidoreductase, EC 1.1.1.95
   NAD + DL-Glycerate 3-phosphate ⇌ NADH + H+ + 3-Phosphonooxypyruvate  (cytosol)
   Genes: (peg.1807) or (peg.2812) or (peg.3019) or (peg.3680) or (peg.4258) or (peg.4332) or (peg.4454) or (peg.4705) or (peg.4827) or (peg.4964)

2. 3-Phosphoserine:2-oxoglutarate aminotransferase, EC 2.6.1.52
   2-Oxoglutarate + phosphoserine ⇌ DL-Glutaminic acid + 3-Phosphonooxypyruvate  (cytosol)
   Genes: peg.4333

3. L-O-Phosphoserine phosphohydrolase, EC 3.1.3.3
   H2O + phosphoserine → Phosphate + DL-Serine_C3H7NO3 + H+  (cytosol)
   Genes: peg.408